One subsystem of Lactobacillus taiwanensis strain 103q (Tjmoutinho/Lactobacillus), a genome-scale metabolic model of Lactobacillus taiwanensis: 10 reactions and 9 genes.
The model file names no subsystems; reactions are grouped by the subsystem or pathway that their identifiers have in BiGG, VMH, KEGG or MetaCyc, so a group may be only a fragment of its pathway.

1. alpha,alpha-Trehalose:orthophosphate beta-D-glucosyltransferase, EC 2.4.1.64
   Phosphate + TRHL <=> D-Glucose + beta-D-Glucose 1-phosphate  (cytosol)
   Genes: 508451_._25_._peg_._595

2. Maltose:phosphate 1-beta-D-glucosyltransferase, EC 2.4.1.8
   Phosphate + Maltose <=> D-Glucose + beta-D-Glucose 1-phosphate  (cytosol)
   Genes: 508451_._25_._peg_._595

3. alpha,alpha-Trehalose-6-phosphate phosphoglucohydrolase, EC 3.2.1.122, 3.2.1.93
   H2O + Trehalose 6-phosphate <=> D-Glucose + D-glucose-6-phosphate  (cytosol)
   Genes: 508451_._25_._peg_._1958

4. Maltodextrin glucosidase (maltotriose), EC 2.4.1.8, 3.2.1.20
   H2O + Amylotriose <=> D-Glucose + Maltose  (cytosol)
   Genes: 508451_._25_._peg_._593

5. alpha,alpha-Trehalose glucohydrolase, EC 3.2.1.28
   H2O + TRHL <=> 2 D-Glucose  (cytosol)
   Genes: 508451_._25_._peg_._1460 or 508451_._25_._peg_._1461

6. maltose glucohydrolase, EC 3.2.1.20
   H2O + Maltose => 2 D-Glucose  (cytosol)
   Genes: 508451_._25_._peg_._593 or 508451_._25_._peg_._1725

7. beta-D-Glucose 1-phosphate 1,6-phosphomutase, EC 5.4.2.6
   beta-D-Glucose 1-phosphate <=> beta-D-Glucose 6-phosphate  (cytosol)
   Genes: 508451_._25_._peg_._596 or 508451_._25_._peg_._596

8. cellobiose glucohydrolase, EC 3.2.1.21
   H2O + CELB => 2 beta-D-Glucose  (cytosol)
   Genes: 508451_._25_._peg_._576

9. 3-phospho-D-glyceroyl-phosphate:alpha-D-glucose-1-phosphate 6-phosphotransferase, EC 2.7.1.106
   H+ + Glucose-1-phosphate + 1,3-Bisphospho-D-glycerate <=> 3-Phosphoglycerate + alpha-D-glucose-1,6-biphosphate  (cytosol)
   Genes: 508451_._25_._peg_._1343

10. cellobiose glucohydrolase, EC 3.2.1.21, 3.2.1.74
   H2O + CELB => 2 D-Glucose  (cytosol)
   Genes: 508451_._25_._peg_._576

Genes: 508451_._25_._peg_._593, 508451_._25_._peg_._1725, 508451_._25_._peg_._595, 508451_._25_._peg_._576, 508451_._25_._peg_._1343, 508451_._25_._peg_._596, 508451_._25_._peg_._1958, 508451_._25_._peg_._1460, 508451_._25_._peg_._1461

Subsystem: Starch and sucrose metabolism